One subsystem of AGORA2 Cutibacterium acnes HL059PA2, a genome-scale metabolic model of Cutibacterium acnes HL059PA2, version 2.01: 6 reactions and 5 genes.

1. 2-Hydroxy-3-oxoadipate glyoxylate-lyase (carboxylating)
   2-Hydroxy-3-oxoadipate + CO2 <-> 2-Oxoglutarate + glyoxylate + H+  (cytosol)
   Genes: HMPREF9590_RS03910

2. Glyoxylate Oxidase
   glyoxylate + H2O + NAD+ -> 2 H+ + NADH + oxalate(2-)  (cytosol)
   Genes: WP_002516030.1
   MetaNetX MNXR100304

3. Glycerate Kinase, EC 2.7.1.165, 2.7.1.31
   ATP + D-glycerate -> D-Glycerate 2-phosphate + ADP + H+  (cytosol)
   Genes: WP_002524933.1 or HMPREF9590_RS02310
   KEGG R08572; MetaNetX MNXR100329

4. Ketohexokinase (D-Xylulose), EC 2.7.1.5
   ATP + D-xylulose -> ADP + H+ + D-Xylulose 1-phosphate  (cytosol)
   KEGG R01902; MetaNetX MNXR100937

5. D-Fructose 1-Phosphate D-Glyceraldehyde-3-Phosphate-Lyase, EC 4.1.2.19
   D-Xylulose 1-phosphate <-> Dihydroxyacetone phosphate + glycolaldehyde  (cytosol)
   KEGG R01785; MetaNetX MNXR99462

6. Phosphoglycolate Phosphatase, EC 3.1.3.18
   2-phosphonatoglycolate(3-) + H2O -> glycolate + phosphate  (cytosol)
   Genes: HMPREF9590_RS06805
   MetaNetX MNXR4193

Subsystem: Glyoxylate and dicarboxylate metabolism